MetaCyc:pyridoxal 5'-phosphate salvage II (plants) in an organism or community that the file does not name
Subsystem of Model Exported from COBRA Toolbox (emilpaulitz/PCM), a genome-scale metabolic model of an organism or community that the file does not name. It holds 8 reactions and 2 genes.

- Adenosine 5-triphosphate + H+, proton + Pyridoxal + 0.44804 prot_standard → Adenosine 5-diphosphate + Pyridoxal phosphate in the chloroplast. ATP:pyridoxal 5'-phosphotransferase (EC 2.7.1.35), no gene assigned. Rhea 10224, 10225; KEGG R00174; MetaNetX MNXR103361. Imported from aragem model, gpr from Uniprot
- H2O, water + O2, oxygen + H+, proton + Pyridoxamine phosphate + 0.499798 prot_Q9LTX3 → Pyridoxal phosphate + Hydrogen peroxide + Ammonia in the chloroplast. pyridoxamine-5'-phosphate:oxygen oxidoreductase (deaminating) (EC 1.4.3.5), encoded by At5g49970. Rhea 15817, 15818; KEGG R00277; MetaNetX MNXR103355. Imported from aragem model, gpr from Uniprot
- O2, oxygen + Pyridoxine phosphate + 0.499798 prot_Q9LTX3 → Pyridoxal phosphate + Hydrogen peroxide in the chloroplast. pyridoxine 5'-phosphate:oxygen oxidoreductase (EC 1.4.3.5), encoded by At5g49970. Rhea 15149, 15150; KEGG R00278; MetaNetX MNXR102438. Imported from aragem model, gpr from Uniprot
- NADP+ + Pyridoxine + 3.7271 prot_Q56Y42 → NADPH + H+, proton + Pyridoxal in the chloroplast. pyridoxine:NADP+ 4-oxidoreductase (EC 1.1.1.65), encoded by At5g53580. Rhea 16129, 16130; KEGG R01708; MetaNetX MNXR103366. Imported from aragem model, gpr from Uniprot
- NADPH + H+, proton + Pyridoxal + 0.756709 prot_Q56Y42 → NADP+ + Pyridoxine in the chloroplast. pyridoxine:NADP+ 4-oxidoreductase (reversible) (EC 1.1.1.65), encoded by At5g53580. Rhea 16129, 16130; KEGG R01708; MetaNetX MNXR103366. Imported from aragem model, gpr from Uniprot
- Adenosine 5-triphosphate + H+, proton + Pyridoxine + 0.44804 prot_standard → Adenosine 5-diphosphate + Pyridoxine phosphate in the chloroplast. ATP:pyridoxine 5'-phosphotransferase (EC 2.7.1.35), no gene assigned. Rhea 25108, 25109; KEGG R01909; MetaNetX MNXR103362. Imported from aragem model, gpr from Uniprot
- H2O, water + Pyridoxine phosphate + 0.44804 prot_standard → Orthophosphate + 2 H+, proton + Pyridoxine in the chloroplast. pyridoxine-5'-phosphate phosphohydrolase (EC 3.1.3.74), no gene assigned. Rhea 25112, 25113; KEGG R01911; MetaNetX MNXR102440. Imported from aragem model, gpr from Uniprot
- Adenosine 5-triphosphate + H+, proton + Pyridoxamine + 0.44804 prot_standard → Adenosine 5-diphosphate + Pyridoxamine phosphate in the chloroplast. ATP:pyridoxal 5'-phosphotransferase (EC 2.7.1.35), no gene assigned. Rhea 25104, 25105; KEGG R02493; MetaNetX MNXR103357. Imported from aragem model, gpr from Uniprot

Genes: At5g49970, At5g53580